R_gnavus (behzadk/ParaGEM): Vitamins and Cofactor Biosynthesis
Organism: an organism or community that the file does not name
3 reactions and 3 genes.
The model file names no subsystems; reactions are grouped by the subsystem or pathway that their identifiers have in BiGG, VMH, KEGG or MetaCyc, so a group may be only a fragment of its pathway.

reaction | equation | compartment | EC | gene rule | PMID
PPNCL: Phosphopantothenate-cysteine ligase | D-4'-Phosphopantothenate + CTP + L-Cysteine -> N-((R)-4-Phosphopantothenoyl)-L-cysteine + CDP + H+ + Phosphate | cytosol | 6.3.2.5 | EDN76666_1 | -
CPPPGOAN2: Oxygen Independent coproporphyrinogen-III oxidase | 2 S-Adenosyl-L-methionine + Coproporphyrinogen III + 2 Nicotinamide adenine dinucleotide phosphate - reduced + 2 Ferredoxin (oxidized form 4:2) -> 2 CO2 + 2 5'-Deoxyadenosine + 2 H+ + 2 L-Methionine + 2 Nicotinamide adenine dinucleotide phosphate + Protoporphyrinogen IX + 2 Ferredoxin (reduced form 4:2) | cytosol | - | EDN79222_1 | -
MECDPDH4: 2C-methyl-D-erythritol 2,4 cyclodiphosphate dehydratase | 2-C-methyl-D-erythritol 2,4-cyclodiphosphate + H+ + Ferredoxin (reduced form 4:2) -> 1-hydroxy-2-methyl-2-(E)-butenyl 4-diphosphate + H2O + Ferredoxin (oxidized form 4:2) | cytosol | - | EDN79171_1 | -

Genes: EDN79222_1, EDN79171_1, EDN76666_1